Pterin biosynthesis in Gluconobacter oxydans 621H
Subsystem of Gluconobacter oxydans 621H SEED model (ModelSEED/ProjectNotebooks), a genome-scale metabolic model of Gluconobacter oxydans 621H. It holds 6 reactions and 2 genes.

1. NADPH:6,7-dihydropteridine oxidoreductase (rxn01314), EC 1.5.1.34
   NADPH + H+ + Dihydrobiopterin <-> NADP + Tetrahydrobiopterin  (cytosol)
   Genes: peg.191

2. NADH:6,7-dihydropteridine oxidoreductase (rxn01313), EC 1.5.1.34
   NADH + H+ + Dihydrobiopterin <-> NAD + Tetrahydrobiopterin  (cytosol)
   Genes: peg.191

3. GTP 7,8-8,9-dihydrolase (rxn00302), EC 3.5.4.16
   H2O + GTP -> Formamidopyrimidine nucleoside triphosphate  (cytosol)
   Genes: peg.1480

4. Formamidopyrimidine nucleoside triphosphate 7,8-8,9-dihydrolase (rxn03419), EC 3.5.4.16
   H2O + Formamidopyrimidine nucleoside triphosphate <-> Formate + H+ + 2,5-Diaminopyrimidine nucleoside triphosphate  (cytosol)
   Genes: peg.1480

5. GTP 7,8-8,9-dihydrolase (rxn03421), EC 3.5.4.16
   2,5-Diaminopyrimidine nucleoside triphosphate <-> 2,5-Diamino-6-(5'-triphosphoryl-3',4'-trihydroxy-2'-oxopentyl)- amino-4-oxopyrimidine  (cytosol)
   Genes: peg.1480

6. 2-Amino-4-hydroxy-6-(erythro-1,2,3-trihydroxypropyl) (rxn03174), EC 3.5.4.16
   2,5-Diamino-6-(5'-triphosphoryl-3',4'-trihydroxy-2'-oxopentyl)- amino-4-oxopyrimidine -> H2O + 7,8-Dihydroneopterin 3'-triphosphate  (cytosol)
   Genes: peg.1480